HEPARAN SULFATE DEGRADATION in an organism or community that the file does not name
Subsystem of reduced_model_S7 (LewisLabUCSD/iCHO3K), a genome-scale metabolic model of an organism or community that the file does not name. It holds 27 reactions and 8 genes.

- h2o + heparan sulfate proteoglycan → protein-linked serine residue (glycosaminoglycan attachment site) + heparan sulfate, free chain in the lysosome. heparan sulfate proteoglycan protease, lysosome (endosome), no gene assigned.
- h2o + heparan sulfate, free chain ⇌ H+ + sulfate + heparan sulfate, degradation product 1 in the lysosome. N-acetylglucosamine-6-sulfatase, lysosomal, encoded by Gns.
- h2o + heparan sulfate, degradation product 1 → H+ + sulfate + heparan sulfate, degradation product 2 in the lysosome. heparan-N-sulfatase, lysosomal, encoded by Sgsh.
- acetyl-coa [cytosol] + heparan sulfate, degradation product 2 [lysosome] → CoA [cytosol] + H+ [lysosome] + heparan sulfate, degradation product 3 [lysosome]. heparan-glucosaminide N-acetyltransferase, lysosomal, encoded by Hgsnat.
- h2o + heparan sulfate, degradation product 3 → n-acetyl-d-glucosamine + heparan sulfate, degradation product 4 in the lysosome. alpha-N-acetylglucosaminidase, lysosomal, encoded by Naglu.
- h2o + heparan sulfate, degradation product 4 → l-iduronate + heparan sulfate, degradation product 5 in the lysosome. alpha-L-iduronidase, lysosomal, encoded by Idua.
- h2o + heparan sulfate, degradation product 5 ⇌ H+ + sulfate + heparan sulfate, degradation product 6 in the lysosome. N-acetylglucosamine-6-sulfatase, lysosomal, encoded by Gns.
- h2o + heparan sulfate, degradation product 6 → H+ + sulfate + heparan sulfate, degradation product 7 in the lysosome. heparan-N-sulfatase, lysosomal, encoded by Sgsh.
- acetyl-coa [cytosol] + heparan sulfate, degradation product 7 [lysosome] → CoA [cytosol] + H+ [lysosome] + heparan sulfate, degradation product 8 [lysosome]. heparan-glucosaminide N-acetyltransferase, lysosomal, encoded by Hgsnat.
- h2o + heparan sulfate, degradation product 8 → n-acetyl-d-glucosamine + heparan sulfate, degradation product 9 in the lysosome. alpha-N-acetylglucosaminidase, lysosomal, encoded by Naglu.
- h2o + heparan sulfate, degradation product 9 → d-glucuronate + heparan sulfate, degradation product 10 in the lysosome. beta-glucuronidase, lysosomal, encoded by Hpse or Gusb.
- h2o + heparan sulfate, degradation product 10 ⇌ H+ + sulfate + heparan sulfate, degradation product 11 in the lysosome. N-acetylglucosamine-3-sulfatase, lysosomal, no gene assigned.
- h2o + heparan sulfate, degradation product 11 ⇌ H+ + sulfate + heparan sulfate, degradation product 12 in the lysosome. N-acetylglucosamine-6-sulfatase, lysosomal, encoded by Gns.
- h2o + heparan sulfate, degradation product 12 → H+ + sulfate + heparan sulfate, degradation product 13 in the lysosome. heparan-N-sulfatase, lysosomal, encoded by Sgsh.
- acetyl-coa [cytosol] + heparan sulfate, degradation product 13 [lysosome] → CoA [cytosol] + H+ [lysosome] + heparan sulfate, degradation product 14 [lysosome]. heparan-glucosaminide N-acetyltransferase, lysosomal, encoded by Hgsnat.
- h2o + heparan sulfate, degradation product 14 → n-acetyl-d-glucosamine + heparan sulfate, degradation product 15 in the lysosome. alpha-N-acetylglucosaminidase, lysosomal, encoded by Naglu.
- h2o + heparan sulfate, degradation product 15 → H+ + sulfate + heparan sulfate, degradation product 16 in the lysosome. iduronate-2-sulfatase, lysosomal, encoded by Ids.
- h2o + heparan sulfate, degradation product 16 → l-iduronate + heparan sulfate, degradation product 17 in the lysosome. alpha-L-iduronidase, lysosomal, encoded by Idua.
- h2o + heparan sulfate, degradation product 17 ⇌ H+ + sulfate + heparan sulfate, degradation product 18 in the lysosome. N-acetylglucosamine-3-sulfatase, lysosomal, no gene assigned.
- h2o + heparan sulfate, degradation product 18 → H+ + sulfate + heparan sulfate, degradation product 19 in the lysosome. heparan-N-sulfatase, lysosomal, encoded by Sgsh.
- acetyl-coa [cytosol] + heparan sulfate, degradation product 19 [lysosome] → CoA [cytosol] + H+ [lysosome] + heparan sulfate, degradation product 20 [lysosome]. heparan-glucosaminide N-acetyltransferase, lysosomal, encoded by Hgsnat.
- h2o + heparan sulfate, degradation product 20 → n-acetyl-d-glucosamine + heparan sulfate, degradation product 21 in the lysosome. alpha-N-acetylglucosaminidase, lysosomal, encoded by Naglu.
- h2o + heparan sulfate, degradation product 21 → H+ + sulfate + heparan sulfate, degradation product 22 in the lysosome. iduronate-2-sulfatase, lysosomal, encoded by Ids.
- h2o + heparan sulfate, degradation product 22 → l-iduronate + heparan sulfate, degradation product 23 in the lysosome. alpha-L-iduronidase, lysosomal, encoded by Idua.
- h2o + heparan sulfate, degradation product 23 ⇌ H+ + sulfate + heparan sulfate, degradation product 24 in the lysosome. N-acetylglucosamine-3-sulfatase, lysosomal, no gene assigned.
- h2o + heparan sulfate, degradation product 24 → n-acetyl-d-glucosamine + heparan sulfate, degradation product 25 in the lysosome. alpha-N-acetylglucosaminidase, lysosomal, encoded by Naglu.
- 3 h2o + heparan sulfate, degradation product 25 → 2 d-galactose + d-glucuronate + aldehydo-d-xylose in the lysosome. degradation of proteoglycan linkage region, lysosomal, no gene assigned.

Genes: Hpse, Gusb, Naglu, Sgsh, Hgsnat, Idua, Ids, Gns